1383068.3 (emmamglass/PATHGENN): Methane metabolism
Organism: Campylobacter jejuni subsp. jejuni 00-2544
5 reactions and 5 genes.
The model file names no subsystems; reactions are grouped by the subsystem or pathway that their identifiers have in BiGG, VMH, KEGG or MetaCyc, so a group may be only a fragment of its pathway.
Identifiers like cje:Cj0597 are KEGG genes, often of other species, which seem to stand in for this genome's matching genes.

1. Fructose-Bisphosphate Aldolase, Putative (rxn31335_c), EC 4.1.2.13
   Glyceraldehyde3-phosphate + Glycerone-phosphate <-> D-fructose-1,6-bisphosphate  (cytosol)
   Genes: cje:Cj0597

2. Fructose-1,6-Bisphosphatase, Putative / D-Fructose-1,6-Bisphosphate 1-Phosphohydrolase, Putative / Fbpase, Putative (rxn31218_c), EC 3.1.3.11
   H2O + D-fructose-1,6-bisphosphate <-> Phosphate + D-fructose-6-phosphate  (cytosol)
   Genes: cji:CJSA_0795

3. 5,10-methylenetetrahydromethanopterin:glycine hydroxymethyltransferase (rxn15964_c), EC 2.1.2.-, 2.1.2.1
   H4MPT + L-Serine <-> 5,10-Methylenetetrahydromethanopterin + H2O + Glycine  (cytosol)
   Genes: cje:Cj0402

4. carbon-monoxide,water:ferredoxin oxidoreductase (rxn33380_c), EC 1.2.7.4
   CO2 + 3 H+ + Reducedferredoxin <-> CO + H2O + Oxidizedferredoxin  (cytosol)
   Genes: mmd:GYY_08350

5. Formate dehydrogenase (NADP+) (rxn33750_c), EC 1.17.1.10, 1.2.1.43
   NADP + Formate -> NADPH + CO2  (cytosol)
   Genes: des:DSOUD_3426

Genes: cje:Cj0597, cje:Cj0402, mmd:GYY_08350, des:DSOUD_3426, cji:CJSA_0795